Cardiolipin Biosynthesis CL(a-13:0/i-12:0/a-17:0/a-15:0)[rac] (SMP0375340)

Organism: Homo sapiens
Category: Metabolite Pathway / Metabolic

Description
Cardiolipin (CL) is an important component of the inner mitochondrial membrane where it constitutes about 20% of the total lipid composition. It is essential for the optimal function of numerous enzymes that are involved in mitochondrial energy metabolism (Wikipedia). Cardiolipin biosynthesis occurs mainly in the mitochondria, but there also exists an alternative synthesis route for CDP-diacylglycerol that takes place in the endoplasmic reticulum. This second route may supplement this pathway. All membrane-localized enzymes are coloured dark green in the image. First, dihydroxyacetone phosphate (or glycerone phosphate) from glycolysis is used by the cytosolic enzyme glycerol-3-phosphate dehydrogenase [NAD(+)] to synthesize sn-glycerol 3-phosphate. Second, the mitochondrial outer membrane enzyme glycerol-3-phosphate acyltransferase esterifies an acyl-group to the sn-1 position of sn-glycerol 3-phosphate to form 1-acyl-sn-glycerol 3-phosphate (lysophosphatidic acid or LPA). Third, the enzyme 1-acyl-sn-glycerol-3-phosphate acyltransferase converts LPA into phosphatidic acid (PA or 1,2-diacyl-sn-glycerol 3-phosphate) by esterifying an acyl-group to the sn-2 position of the glycerol backbone. PA is then transferred to the inner mitochondrial membrane to continue cardiolipin synthesis. Fourth, magnesium-dependent phosphatidate cytidylyltransferase catalyzes the conversion of PA into CDP-diacylglycerol. Fifth, CDP-diacylglycerol--glycerol-3-phosphate 3-phosphatidyltransferase synthesizes phosphatidylglycerophosphate (PGP). Sixth, phosphatidylglycerophosphatase and protein-tyrosine phosphatase dephosphorylates PGP to form phosphatidylglycerol (PG). Last, cardiolipin synthase catalyzes the synthesis of cardiolipin by transferring a phosphatidyl group from a second CDP-diacylglycerol to PG. It requires a divalent metal cation cofactor.

Reactions among these elements
1. Dihydroxyacetone phosphate + NADH => Glycerol 3-phosphate + NAD; enzyme: Glycerol-3-phosphate dehydrogenase [NAD(+)], cytoplasmic (GPD1)
2. Anteisotridecanoyl-CoA + Glycerol 3-phosphate => Coenzyme A + LysoPA(a-13:0/0:0); enzyme: Glycerol-3-phosphate acyltransferase (GPAM)
3. LysoPA(a-13:0/0:0) + Isododecanoyl-CoA => PA(a-13:0/i-12:0) + Coenzyme A; enzyme: 1-Acyl-sn-glycerol-3-phosphate acyltransferase epsilon (AGPAT5)
4. Cytidine triphosphate + PA(a-13:0/i-12:0) => Pyrophosphate + CDP-DG(a-13:0/i-12:0); enzyme: Phosphatidate cytidylyltransferase 2 (CDS2)
5. CDP-DG(a-13:0/i-12:0) + Glycerol 3-phosphate => PGP(a-13:0/i-12:0) + Cytidine monophosphate; enzyme: CDP-diacylglycerol--glycerol-3-phosphate 3-phosphatidyltransferase, mitochondrial (PGS1)

Proteins
Glycerol-3-phosphate dehydrogenase [NAD(+)], cytoplasmic (GPD1, P21695); 1-Acyl-sn-glycerol-3-phosphate acyltransferase epsilon (AGPAT5, Q9NUQ2); Phosphatidate cytidylyltransferase 2 (CDS2, O95674); CDP-diacylglycerol--glycerol-3-phosphate 3-phosphatidyltransferase, mitochondrial (PGS1, Q32NB8); Phosphatidylglycerophosphatase and protein-tyrosine phosphatase 1 (PTPMT1, Q8WUK0); Cardiolipin synthase (CRLS1, Q9UJA2); Glycerol-3-phosphate acyltransferase

Genes in the diagram
GPAM

Metabolites
Anteisotridecanoyl-CoA; CDP-DG(a-13:0/i-12:0); CDP-DG(a-17:0/a-15:0); Coenzyme A; Cytidine monophosphate; Cytidine triphosphate; Dihydroxyacetone phosphate; Glycerol 3-phosphate; Hydrogen Ion; Isododecanoyl-CoA; LysoPA(a-13:0/0:0); NAD; NADH; PA(a-13:0/i-12:0); PG(16:0/16:0); PGP(a-13:0/i-12:0); Phosphate; Pyrophosphate; Water

References
PMID 16678169, PMID 21173190, PMID 22409430, PMID 18238778, PMID 16460752, PMID 24549054, PMID 7772607, PMID 14702039, PMID 17974005